Serratia_liquefaciens_S45_bc45_testmultiplegenomes (TheMEMOLab/SalmonMicrobialGenomeAtlas_SMGA): Pyruvate metabolism
Organism: Serratia liquefaciens
27 reactions and 58 genes.

1. aldehyde dehydrogenase (aminoacetaldehyde, nad[c]) (AACGLYDH)
   Aminoacetaldehyde + H2O + NAD+ <=> Glycine + 2 H+ + NADH  (cytosol)
   Genes: Serratia_liquefaciens_S45_bc45__testmultiplegenomes.RAST.CDS.4641 or Serratia_liquefaciens_S45_bc45__testmultiplegenomes.RAST.CDS.4631 or Serratia_liquefaciens_S45_bc45__testmultiplegenomes.RAST.CDS.4549 or Serratia_liquefaciens_S45_bc45__testmultiplegenomes.RAST.CDS.4667 or Serratia_liquefaciens_S45_bc45__testmultiplegenomes.RAST.CDS.2833

2. alcohol dehydrogenase (glycerol) (ALCD19), EC 1.1.1.21, 1.1.1.72
   D-Glyceraldehyde + H+ + NADH <=> Glycerol + NAD+  (cytosol)
   Genes: Serratia_liquefaciens_S45_bc45__testmultiplegenomes.RAST.CDS.4312 or Serratia_liquefaciens_S45_bc45__testmultiplegenomes.RAST.CDS.3157 or Serratia_liquefaciens_S45_bc45__testmultiplegenomes.RAST.CDS.1322 or Serratia_liquefaciens_S45_bc45__testmultiplegenomes.RAST.CDS.4668 or Serratia_liquefaciens_S45_bc45__testmultiplegenomes.RAST.CDS.2699 or Serratia_liquefaciens_S45_bc45__testmultiplegenomes.RAST.CDS.2416

3. alcohol dehydrogenase Propanal (ALCDPPAL)
   H+ + NADH + Propanal <=> NAD+ + 1-Propanol  (cytosol)
   Genes: Serratia_liquefaciens_S45_bc45__testmultiplegenomes.RAST.CDS.4312 or Serratia_liquefaciens_S45_bc45__testmultiplegenomes.RAST.CDS.3157 or Serratia_liquefaciens_S45_bc45__testmultiplegenomes.RAST.CDS.1322 or Serratia_liquefaciens_S45_bc45__testmultiplegenomes.RAST.CDS.4668 or Serratia_liquefaciens_S45_bc45__testmultiplegenomes.RAST.CDS.2699 or Serratia_liquefaciens_S45_bc45__testmultiplegenomes.RAST.CDS.2416

4. L-Lactate dehydrogenase, irreversible (L_LACD)
   2 Ferricytochrome c + L-lactate => 2 Ferrocytochrome C + 2 H+ + Pyruvate  (cytosol)
   Genes: Serratia_liquefaciens_S45_bc45__testmultiplegenomes.RAST.CDS.2943

5. 2-aceto-2-hydroxybutanoate synthase (ACHBS), EC 2.2.1.6
   2-Oxobutanoate + H+ + Pyruvate => (S)-2-Aceto-2-hydroxybutanoate + CO2  (cytosol)
   Genes: (Serratia_liquefaciens_S45_bc45__testmultiplegenomes.RAST.CDS.3416 or Serratia_liquefaciens_S45_bc45__testmultiplegenomes.RAST.CDS.3415) or (Serratia_liquefaciens_S45_bc45__testmultiplegenomes.RAST.CDS.1172 or Serratia_liquefaciens_S45_bc45__testmultiplegenomes.RAST.CDS.1157 or Serratia_liquefaciens_S45_bc45__testmultiplegenomes.RAST.CDS.2099) or (Serratia_liquefaciens_S45_bc45__testmultiplegenomes.RAST.CDS.1156 or Serratia_liquefaciens_S45_bc45__testmultiplegenomes.RAST.CDS.2100 or Serratia_liquefaciens_S45_bc45__testmultiplegenomes.RAST.CDS.1173)

6. D-Lactate Dehydrogenase (LDH_D), EC 1.1.1.28
   D-lactate + NAD+ <=> H+ + NADH + Pyruvate  (cytosol)
   Genes: Serratia_liquefaciens_S45_bc45__testmultiplegenomes.RAST.CDS.459 or Serratia_liquefaciens_S45_bc45__testmultiplegenomes.RAST.CDS.4441

7. pyruvate dehydrogenase (PDH), EC 1.2.1, 1.2.1.51, 1.2.4.1
   CoA + NAD+ + Pyruvate => Acetyl-CoA + CO2 + NADH  (cytosol)
   Genes: (Serratia_liquefaciens_S45_bc45__testmultiplegenomes.RAST.CDS.2779 or Serratia_liquefaciens_S45_bc45__testmultiplegenomes.RAST.CDS.2080) or Serratia_liquefaciens_S45_bc45__testmultiplegenomes.RAST.CDS.2777 or Serratia_liquefaciens_S45_bc45__testmultiplegenomes.RAST.CDS.2779 or Serratia_liquefaciens_S45_bc45__testmultiplegenomes.RAST.CDS.2778

8. acetaldehyde dehydrogenase (acetylating) (ACALD), EC 1.2.1.10
   Acetaldehyde + CoA + NAD+ <=> Acetyl-CoA + H+ + NADH  (cytosol)
   Genes: (Serratia_liquefaciens_S45_bc45__testmultiplegenomes.RAST.CDS.4312 or Serratia_liquefaciens_S45_bc45__testmultiplegenomes.RAST.CDS.3157 or Serratia_liquefaciens_S45_bc45__testmultiplegenomes.RAST.CDS.1322 or Serratia_liquefaciens_S45_bc45__testmultiplegenomes.RAST.CDS.2699 or Serratia_liquefaciens_S45_bc45__testmultiplegenomes.RAST.CDS.4668 or Serratia_liquefaciens_S45_bc45__testmultiplegenomes.RAST.CDS.2416) or Serratia_liquefaciens_S45_bc45__testmultiplegenomes.RAST.CDS.4312

9. Acetyl-CoA:carbon-dioxide ligase (ADP-forming) (ACCOACL)
   Acetyl-CoA + Carboxybiotin-carboxyl-carrier protein => Holocarboxylase (biotin covalent bound to Lys residue of apoC) + Malonyl-CoA  (cytosol)
   Genes: Serratia_liquefaciens_S45_bc45__testmultiplegenomes.RAST.CDS.3038 and Serratia_liquefaciens_S45_bc45__testmultiplegenomes.RAST.CDS.3530

10. Pyruvate-flavodoxin oxidoreductase (EC 1.2.7.-) (POR4)
   Acetyl-CoA + CO2 + Reduced ferredoxin <=> CoA + Oxidized ferredoxin + H+ + Pyruvate  (cytosol)
   Genes: Serratia_liquefaciens_S45_bc45__testmultiplegenomes.RAST.CDS.4435 or Serratia_liquefaciens_S45_bc45__testmultiplegenomes.RAST.CDS.4434 or Serratia_liquefaciens_S45_bc45__testmultiplegenomes.RAST.CDS.4436

11. pyruvate formate lyase (PFL), EC 2.3.1.54
   CoA + Pyruvate => Acetyl-CoA + Formate  (cytosol)
   Genes: Serratia_liquefaciens_S45_bc45__testmultiplegenomes.RAST.CDS.4383 or Serratia_liquefaciens_S45_bc45__testmultiplegenomes.RAST.CDS.76

12. phosphotransacetylase (PTAr), EC 2.3.1.8
   Acetyl-CoA + phosphate <=> Acetyl phosphate + CoA  (cytosol)
   Genes: Serratia_liquefaciens_S45_bc45__testmultiplegenomes.RAST.CDS.3545

13. acetate kinase (ACKr), EC 2.7.2.1, 2.7.2.15
   Acetate + ATP <=> Acetyl phosphate + ADP  (cytosol)
   Genes: Serratia_liquefaciens_S45_bc45__testmultiplegenomes.RAST.CDS.3546

14. acylphosphatase (2) (ACYP_2), EC 3.6.1.7
   Acetyl phosphate + H2O => Acetate + H+ + phosphate  (cytosol)
   Genes: Serratia_liquefaciens_S45_bc45__testmultiplegenomes.RAST.CDS.5397 or Serratia_liquefaciens_S45_bc45__testmultiplegenomes.RAST.CDS.4627

15. Formate-hydrogen lyase (FHL)
   Formate + H+ => CO2 + Hydrogen  (cytosol)
   Genes: Serratia_liquefaciens_S45_bc45__testmultiplegenomes.RAST.CDS.4618 or Serratia_liquefaciens_S45_bc45__testmultiplegenomes.RAST.CDS.4619 or Serratia_liquefaciens_S45_bc45__testmultiplegenomes.RAST.CDS.4621 or Serratia_liquefaciens_S45_bc45__testmultiplegenomes.RAST.CDS.4620 or Serratia_liquefaciens_S45_bc45__testmultiplegenomes.RAST.CDS.4622 or Serratia_liquefaciens_S45_bc45__testmultiplegenomes.RAST.CDS.4617

16. pyruvate oxidase (POX)
   H2O + Pyruvate + Ubiquinone-8 => Acetate + CO2 + Ubiquinol-8  (cytosol)
   Genes: Serratia_liquefaciens_S45_bc45__testmultiplegenomes.RAST.CDS.110

17. pyruvate decarboxylase (PYRDC), EC 4.1.1.1
   H+ + Pyruvate => Acetaldehyde + CO2  (cytosol)
   Genes: Serratia_liquefaciens_S45_bc45__testmultiplegenomes.RAST.CDS.922 or Serratia_liquefaciens_S45_bc45__testmultiplegenomes.RAST.CDS.3444

18. L-Lactate dehydrogenase (ubiquinone) (L_LACD2), EC 1.1.2.3
   L-lactate + Ubiquinone-8 => Pyruvate + Ubiquinol-8  (cytosol)
   Genes: Serratia_liquefaciens_S45_bc45__testmultiplegenomes.RAST.CDS.2943

19. L-Lactate dehydrogenase (menaquinone) (L_LACD3), EC 1.1.2.3
   L-lactate + Menaquinone 8 => Menaquinol 8 + Pyruvate  (cytosol)
   Genes: Serratia_liquefaciens_S45_bc45__testmultiplegenomes.RAST.CDS.2943

20. Malic Enzyme (NADP) (ME2), EC 1.1.1.40
   L-malate + NADP+ => CO2 + NADPH + Pyruvate  (cytosol)
   Genes: Serratia_liquefaciens_S45_bc45__testmultiplegenomes.RAST.CDS.3366

21. phosphoenolpyruvate carboxylase, reversible (PPCr)
   H+ + Oxaloacetate + phosphate <=> CO2 + H2O + Phosphoenolpyruvate  (cytosol)
   Genes: Serratia_liquefaciens_S45_bc45__testmultiplegenomes.RAST.CDS.2072

22. Dihydroxyacetone phosphotransferase (DHAPT), EC 2.7.1.121
   glycerone + Phosphoenolpyruvate => Dihydroxyacetone phosphate + Pyruvate  (cytosol)
   Genes: Serratia_liquefaciens_S45_bc45__testmultiplegenomes.RAST.CDS.3395 or Serratia_liquefaciens_S45_bc45__testmultiplegenomes.RAST.CDS.2656 or Serratia_liquefaciens_S45_bc45__testmultiplegenomes.RAST.CDS.2656 or Serratia_liquefaciens_S45_bc45__testmultiplegenomes.RAST.CDS.2655 or Serratia_liquefaciens_S45_bc45__testmultiplegenomes.RAST.CDS.2656 or Serratia_liquefaciens_S45_bc45__testmultiplegenomes.RAST.CDS.2654 or Serratia_liquefaciens_S45_bc45__testmultiplegenomes.RAST.CDS.2656

23. Methylglyoxal Synthase (MGSA), EC 4.2.3.3
   Dihydroxyacetone phosphate => methylglyoxal + phosphate  (cytosol)
   Genes: Serratia_liquefaciens_S45_bc45__testmultiplegenomes.RAST.CDS.5462

24. Aldose Reductase (Methylglyoxal) (ALR2), EC 1.1.1, 1.1.1.-
   H+ + methylglyoxal + NADPH => hydroxyacetone + NADP+  (cytosol)
   Genes: Serratia_liquefaciens_S45_bc45__testmultiplegenomes.RAST.CDS.2697

25. Lactoylglutathione Lyase (LGTHL), EC 4.4.1.5
   Reduced glutathione + methylglyoxal => (R)-S-lactoylglutathionate(1-)  (cytosol)
   Genes: Serratia_liquefaciens_S45_bc45__testmultiplegenomes.RAST.CDS.4896 or Serratia_liquefaciens_S45_bc45__testmultiplegenomes.RAST.CDS.4390

26. Hydroxyacylglutathione Hydrolase (GLYOX), EC 3.1.2.6
   H2O + (R)-S-lactoylglutathionate(1-) => Reduced glutathione + H+ + D-lactate  (cytosol)
   Genes: Serratia_liquefaciens_S45_bc45__testmultiplegenomes.RAST.CDS.1012 or Serratia_liquefaciens_S45_bc45__testmultiplegenomes.RAST.CDS.402

27. D-lactate dehydrogenase (LDH_D2)
   D-lactate + Ubiquinone-8 => Pyruvate + Ubiquinol-8  (cytosol)
   Genes: Serratia_liquefaciens_S45_bc45__testmultiplegenomes.RAST.CDS.4441 or Serratia_liquefaciens_S45_bc45__testmultiplegenomes.RAST.CDS.459